One subsystem of Pichia pastoris genome-scale metabolic model (EricAntonGarcia/AlgorithmsRPP), a genome-scale metabolic model of Komagataella pastoris: 31 reactions and 19 genes.

- H2O + dihydroneopterin monophosphate → phosphate + dihydroneopterin in the cytosol. Dihydroneopterin monophosphate dephosphorylase (EC 3.6.1, 3.6.1.-), encoded by PAS_chr4_0405.
- h+ + NADPH + 7,8-dihydrofolate → NADP+ + tetrahydrofolate in the mitochondria. dihydrofolate reductase, mitochondrial (EC 1.5.1.3), encoded by PAS_chr1-4_0697.
- ATP + tetrahydrofolate + formate → phosphate + ADP + 10-formyltetrahydrofolate in the mitochondria. formate-tetrahydrofolate ligase, mitochondrial irreversible (EC 6.3.4.3), encoded by PAS_chr1-4_0632.
- H2O + 5,10-methenyltetrahydrofolate ⇌ h+ + 10-formyltetrahydrofolate in the mitochondria. methenyltetrahydrifikate cyclohydrolase, mitochondrial (EC 3.5.4.9), encoded by PAS_chr1-4_0632.
- H2O + h+ + GTP → formamidopyrimidine nucleoside triphosphate in the cytosol. GTP 8,9-hydrolase (EC 3.5.4.16), encoded by PAS_chr1-1_0062.
- H2O + formamidopyrimidine nucleoside triphosphate → 2 h+ + formate + 2,5-diaminopyrimidine nucleoside triphosphate in the cytosol. formamidopyrimidine nucleoside triphosphate amidohydrolase (EC 3.5.4.16), encoded by PAS_chr1-1_0062.
- 2,5-diaminopyrimidine nucleoside triphosphate → 2,5-diamino-6-(5'-triphosphoryl-3',4'-trihydroxy-2'-oxopentyl)-amino-4-oxopyrimidine in the cytosol. 2,5-Diaminopyrimidine nucleoside triphosphate mutase (EC 3.5.4.16), encoded by PAS_chr1-1_0062.
- 2,5-diamino-6-(5'-triphosphoryl-3',4'-trihydroxy-2'-oxopentyl)-amino-4-oxopyrimidine → H2O + 2-amino-4-hydroxy-6-(erythro-1,2,3-trihydroxypropyl)dihydropteridine triphosphate in the cytosol. 2-Amino-4-hydroxy-6-(erythro-1,2,3-trihydroxypropyl) dihydropteridine triphosphate hydrolase (EC 3.5.4.16), encoded by PAS_chr1-1_0062.
- 3 H2O + 2-amino-4-hydroxy-6-(erythro-1,2,3-trihydroxypropyl)dihydropteridine triphosphate → 2 h+ + 3 phosphate + dihydroneopterin in the cytosol. alkaline phosphatase (Dihydroneopterin) (EC 3.1.3.1), encoded by PAS_chr2-2_0084.
- ATP + formate + tetrahydrofolate → phosphate + ADP + 10-formyltetrahydrofolate in the cytosol. formate-tetrahydrofolate ligase (EC 6.3.4.3), encoded by PAS_chr1-4_0632.
- l-tyrosine + 10-formyltetrahydrofolate → h+ + tetrahydrofolate + n-formyl-l-tyrosine in the cytosol. N-Formyl-tyrosine synthase, no gene assigned.
- l-glutamate + ATP + tetrahydrofolate ⇌ h+ + phosphate + ADP + tetrahydrofolyl-[glu](2) in the cytosol. Tetrahydrofolate:L-glutamate gamma-ligase (ADP-forming) (EC 6.3.2.17), encoded by PAS_chr1-4_0009 or PAS_chr4_0196.
- H2O + 5,10-methenyltetrahydrofolate ⇌ h+ + 10-formyltetrahydrofolate in the cytosol. methenyltetrahydrofolate cyclohydrolase (EC 3.5.4.9), encoded by PAS_chr1-4_0632.
- NADP+ + 7,8-dihydrofolate ⇌ h+ + NADPH + folate in the mitochondria. folate reductase (EC 1.5.1.3), encoded by PAS_chr1-4_0697.
- 2 h+ + 2 NADPH + folate → 2 NADP+ + tetrahydrofolate in the mitochondria. 5,6,7,8-Tetrahydrofolate:NADP+ oxidoreductase (EC 1.5.1.3), encoded by PAS_chr1-4_0697.
- l-glutamine + chorismate → l-glutamate + 4-amino-4-deoxychorismate in the cytosol. 4-amino-4-deoxychorismate synthase (EC 2.6.1.85), encoded by PAS_chr2-2_0075.
- 4-amino-4-deoxychorismate → h+ + pyruvate + 4-aminobenzoate in the cytosol. 4-aminobenzoate synthase (EC 4.1.3.38), encoded by PAS_chr4_0940.
- 2-amino-4-hydroxy-6-hydroxymethyl-7,8-dihydropteridine + 4-aminobenzoate → H2O + dihydropteroate in the cytosol. dihydropteroate synthase (EC 2.5.1.15), encoded by PAS_chr2-2_0302.
- l-glutamate + ATP + dihydropteroate → h+ + phosphate + ADP + 7,8-dihydrofolate in the cytosol. dihydrofolate synthase (EC 6.3.2.12), encoded by PAS_chr1-4_0009 or PAS_chr4_0196.
- h+ + NADPH + 7,8-dihydrofolate → NADP+ + tetrahydrofolate in the cytosol. dihydrofolate reductase (irreversible) (EC 1.5.1.3), encoded by PAS_chr1-4_0697.
- 4-aminobenzoate + 2-amino-4-hydroxy-6-hydroxymethyl-7,8-dihydropteridine diphosphate → diphosphate + dihydropteroate in the cytosol. dihydropteroate synthase (EC 2.5.1.15), encoded by PAS_chr2-2_0302.
- dihydroneopterin → 2-amino-4-hydroxy-6-hydroxymethyl-7,8-dihydropteridine + glycolaldehyde in the mitochondria. dihydroneopterin aldolase (EC 4.1.2.25), encoded by PAS_chr2-2_0302.
- 2-amino-4-hydroxy-6-hydroxymethyl-7,8-dihydropteridine + 4-aminobenzoate → H2O + dihydropteroate in the mitochondria. dihydropteroate synthase, mitochondrial (EC 2.5.1.15), encoded by PAS_chr2-2_0302.
- ATP + 2-amino-4-hydroxy-6-hydroxymethyl-7,8-dihydropteridine → h+ + AMP + 2-amino-4-hydroxy-6-hydroxymethyl-7,8-dihydropteridine diphosphate in the mitochondria. 2-amino-4-hydroxy-6-hydroxymethyldihydropteridine diphosphokinase, mitochondrial (EC 2.7.6.3), encoded by PAS_chr2-2_0302.
- 2-amino-4-hydroxy-6-hydroxymethyl-7,8-dihydropteridine diphosphate + 4-aminobenzoate → diphosphate + dihydropteroate in the mitochondria. dihydropteroate synthase, mitochondrial (EC 2.5.1.15), encoded by PAS_chr2-2_0302.
- ATP + 5-formyltetrahydrofolate → phosphate + ADP + 5,10-methenyltetrahydrofolate in the cytosol. 5-formethyltetrahydrofolate cyclo-ligase (EC 6.3.3.2), encoded by PAS_chr4_0247.
- NADP+ + 5,10-methylenetetrahydrofolate ⇌ NADPH + 5,10-methenyltetrahydrofolate in the cytosol. methylenetetrahydrofolate dehydrogenase (NADP) (EC 1.5.1.15), encoded by PAS_chr1-3_0220.
- nad+ + 5,10-methylenetetrahydrofolate → NADH + 5,10-methenyltetrahydrofolate in the cytosol. methylenetetrahydrofolate dehydrogenase (NAD) (EC 1.5.1.15), encoded by PAS_chr1-3_0220.
- NADP+ + 5,10-methylenetetrahydrofolate ⇌ NADPH + 5,10-methenyltetrahydrofolate in the mitochondria. methylenetetrahydrofolate dehydrogenase (NADP), mitochondrial (EC 1.5.1.15), encoded by PAS_chr1-4_0632.
- H2O + 5,10-methenyltetrahydrofolate → h+ + 5-formyltetrahydrofolate in the mitochondria. tetrahydrofolate aminomethyltransferase, mitochondrial (EC 2.1.2.10), encoded by PAS_FragB_0053 or PAS_chr2-2_0492 or PAS_FragB_0009 or (PAS_chr1-4_0593 and PAS_chr2-2_0294).
- h+ + NADPH + 5,10-methylenetetrahydrofolate → NADP+ + 5-methyltetrahydrofolate in the cytosol. 5,10-methylenetetrahydrofolatereductase (NADPH) (EC 1.5.1.20), encoded by PAS_chr2-2_0145 or PAS_chr2-2_0182.

Genes: PAS_chr4_0405, PAS_chr1-4_0697, PAS_chr2-2_0302, PAS_chr1-4_0632, PAS_chr1-1_0062, PAS_chr4_0940, PAS_chr2-2_0075, PAS_chr2-2_0084, PAS_chr1-4_0009, PAS_chr4_0196, PAS_chr4_0247, PAS_chr1-3_0220, PAS_chr2-2_0145, PAS_chr2-2_0182, PAS_FragB_0053, PAS_chr2-2_0492, PAS_FragB_0009, PAS_chr1-4_0593, PAS_chr2-2_0294

Subsystem: Folate Metabolism